EMBL GEMs Corynebacterium aurimucosum ATCC 700975: Murein Biosynthesis
Organism: Corynebacterium aurimucosum ATCC 700975
10 reactions and 5 genes.
The model file names no subsystems; reactions are grouped by the subsystem or pathway that their identifiers have in BiGG, VMH, KEGG or MetaCyc, so a group may be only a fragment of its pathway.

1. Murein D,D-carboxypeptidase (murein5p3p) (periplasm) (MDDCP5pp), EC 3.4.16.4
   H2O + Two linked disacharide pentapeptide and tripeptide murein units (uncrosslinked, middle of chain) -> D-Alanine + Two linked disacharide tetrapeptide and tripeptide murein units (uncrosslinked, middle of chain)  (periplasm)
   Genes: dacB

2. Murein polymerizing transglycosylase (MPTG)
   2 Undecaprenyl-diphospho-N-acetylmuramoyl-(N-acetylglucosamine)-L-ala-D-glu-meso-2,6-diaminopimeloyl-D-ala-D-ala [cytosol] -> 2 H+ [cytosol] + 2 Undecaprenyl diphosphate [cytosol] + Two linked disacharide pentapeptide murein units (uncrosslinked, middle of chain) [periplasm]
   Genes: WP_010189968.1 or CAURI_RS12765 or (WP_010189968.1 and murJ) or (CAURI_RS12765 and murJ)

3. Murein crosslinking transpeptidase 1A:(A2pm->D-ala) (periplasm) (MCTP1App)
   Two linked disacharide pentapeptide murein units (uncrosslinked, middle of chain) -> D-Alanine + Two disacharide linked murein units, pentapeptide crosslinked tetrapeptide (A2pm->D-ala) (middle of chain)  (periplasm)
   Genes: CAURI_RS00310 or WP_010189968.1 or CAURI_RS12765

4. Murein crosslinking transpeptidase 1B:(A2pm->A2pm) (periplasm) (MCTP1Bpp)
   Two linked disacharide pentapeptide murein units (uncrosslinked, middle of chain) -> D-Alanyl-D-alanine + Two disacharide linked murein units, pentapeptide corsslinked tripeptide (A2pm->A2pm) (middle of chain)  (periplasm)
   Genes: CAURI_RS00310 or WP_010189968.1 or CAURI_RS12765

5. Murein D,D-carboxypeptidase (murein5p5p) (periplasm) (MDDCP3pp), EC 3.4.16.4
   H2O + Two linked disacharide pentapeptide murein units (uncrosslinked, middle of chain) -> D-Alanine + Two linked disacharide pentapeptide and tetrapeptide murein units (uncrosslinked, middle of chain)  (periplasm)
   Genes: dacB

6. Murein D,D-carboxypeptidase (murein5p4p) (periplasm) (MDDCP4pp), EC 3.4.16.4
   H2O + Two linked disacharide pentapeptide and tetrapeptide murein units (uncrosslinked, middle of chain) -> D-Alanine + Two linked disacharide tetrapeptide murein units (uncrosslinked, middle of chain)  (periplasm)
   Genes: dacB

7. Murein L,D-carboxypeptidase (murein4p4p) (periplasm) (MLDCP1Bpp), EC 3.4.17.13
   H2O + Two linked disacharide tetrapeptide murein units (uncrosslinked, middle of chain) -> D-Alanine + Two linked disacharide tetrapeptide and tripeptide murein units (uncrosslinked, middle of chain)  (periplasm)

8. Murein polymerizing transglycosylase 2 (three linked units) (MPTG2)
   Undecaprenyl-diphospho-N-acetylmuramoyl-(N-acetylglucosamine)-L-ala-D-glu-meso-2,6-diaminopimeloyl-D-ala-D-ala [cytosol] + Two linked disacharide pentapeptide murein units (uncrosslinked, middle of chain) [periplasm] -> H+ [cytosol] + Undecaprenyl diphosphate [cytosol] + Three linked disacharide pentapeptide murein units (uncrosslinked, middle of chain) [periplasm]
   Genes: WP_010189968.1 or CAURI_RS12765 or (WP_010189968.1 and murJ) or (CAURI_RS12765 and murJ)

9. Murein crosslinking transpeptidase 1A:(A2pm->D-ala) (periplasm) (MCTP2App)
   Three linked disacharide pentapeptide murein units (uncrosslinked, middle of chain) -> 2 D-Alanine + Three disacharide linked murein units (pentapeptide crosslinked tetrapeptide (A2pm->D-ala) tetrapeptide corsslinked tetrapeptide (A2pm->D-ala)) (middle of chain)  (periplasm)
   Genes: CAURI_RS00310 or WP_010189968.1 or CAURI_RS12765

10. Murein D,D-carboxypeptidase (murein5px4px4p) (periplasm) (MDDCP2pp), EC 3.4.16.4
   H2O + Three disacharide linked murein units (pentapeptide crosslinked tetrapeptide (A2pm->D-ala) tetrapeptide corsslinked tetrapeptide (A2pm->D-ala)) (middle of chain) -> D-Alanine + Three disacharide linked murein units (tetrapeptide crosslinked tetrapeptide (A2pm->D-ala) & tetrapeptide corsslinked tetrapeptide (A2pm->D-ala)) (middle of chain)  (periplasm)
   Genes: dacB

Genes: CAURI_RS00310, WP_010189968.1, CAURI_RS12765, dacB, murJ